One subsystem of v4.1.2 (Halion1/dFBA-Y.lipo), a genome-scale metabolic model of Yarrowia lipolytica: 3 reactions and 3 genes.

1. aspartate kinase, EC 2.7.2.4
   ATP + L-aspartate → 4-phospho-L-aspartate + ADP  (cytoplasm)
   Genes: YALI0D11704g
   Evidence: PMID 9315655
   Note: Reaction included due to orthology and bidirectional BLAST with S. cerevisiae gene, added by getModelFromHomology

2. aspartate-semialdehyde dehydrogenase, EC 1.2.1.11
   4-phospho-L-aspartate + H+ + NADPH → L-aspartate 4-semialdehyde + NADP(+) + phosphate  (cytoplasm)
   Genes: YALI0D13596g
   Evidence: PMID 2570346
   Note: Reaction included due to orthology and bidirectional BLAST with S. cerevisiae gene, added by getModelFromHomology

3. sulfate adenylyltransferase, EC 2.7.7.4
   ATP + H+ + sulphate → 5'-adenylyl sulfate + diphosphate  (cytoplasm)
   Genes: YALI0B08184g
   Evidence: PMID 197388
   Note: Reaction included due to orthology and bidirectional BLAST with S. cerevisiae gene, added by getModelFromHomology

Subsystem: Monobactam biosynthesis